MegaModel for ASV00190;seqs=154591;samples=417 from 1 members (ModelSEED/MicrobiomeNotebooks): COA SYNTHESIS
Organism: Clostridium sp. SS2/1
3 reactions and 3 genes.
The model file names no subsystems; reactions are grouped by the subsystem or pathway that their identifiers have in BiGG, VMH, KEGG or MetaCyc, so a group may be only a fragment of its pathway.

- pantetheine + ATP ⇌ ADP + H+ + Pantetheine 4-phosphate in the cytosol. ATP:Pantothenate 4-Phosphotransferase (EC 2.7.1.33), encoded by 411484.7.2451_9.peg.
- ATP + H+ + Pantetheine 4-phosphate → Dephospho-CoA + Diphosphate in the cytosol. Phosphopantetheine Adenylyltransferase (Ec 2.7.7.3), encoded by 411484.7.655_15.peg.
- D-4-Phosphopantothenate + CTP + L-cysteine → N-((R)-4-Phosphopantothenoyl)-L-cysteine + CMP + H+ + Diphosphate in the cytosol. (R)-4-Phosphopantothenate:L-Cysteine Ligase Ec:6.3.2.5, encoded by 411484.7.2702.peg.